Path2Models BMID000000142554: Reactions with no subsystem
Organism: Chroococcidiopsis thermalis PCC 7203
19 reactions and 27 genes.

1. succinate:acceptor oxidoreductase (MNXR56677_i), EC 1.3.99.1
   AH2 + fumarate(2-) <=> succinate(2-) + an oxidized electron acceptor  (intracellular)
   Genes: Chro_0631 or Chro_4975
   KEGG R00412

2. O3-acetyl-L-serine:thiosulfate 2-amino-2-carboxyethyltransferase (reducing, L-cysteine-forming) (MNXR15807_i), EC 2.5.1.47, 2.5.1.49, 4.2.99.8
   H(+) + thioredoxin + trioxidosulfanidosulfate(1-) + O-acetyl-L-serine zwitterion <=> thioredoxin disulfide + acetate + L-cysteine zwitterion + HSO(3)(-)  (intracellular)
   Genes: Chro_4093 or Chro_5595
   KEGG R04859

3. citrate oxaloacetate-lyase (forming acetate from the pro-S carboxymethyl group of citrate) (MNXR1171_i), EC 4.1.3.6
   citrate <=> acetate + oxaloacetate  (intracellular)
   Genes: Chro_2254
   KEGG R00362

4. 2-Acetolactate pyruvate-lyase (carboxylating) (MNXR56370_i), EC 2.2.1.6
   pyruvate + 2-Hydroxyethyl-ThPP <=> H(+) + 2-acetyllactate + Thiamine diphosphate  (intracellular)
   Genes: Chro_1898 or Chro_2326 or Chro_4779
   KEGG R03050, R04672

5. Coenzyme B:coenzyme M:methanophenazine oxidoreductase (MNXR36583_i), EC 1.8.98.1
   coenzyme M + Coenzyme B <=> CoM-S-S-CoB(4-)  (intracellular)
   Genes: Chro_1738
   KEGG R09092

6. methanol:hydrogen-peroxide oxidoreductase (MNXR4427_i), EC 1.11.1.21, 1.11.1.6, 1.11.1.7
   2 H2O + formaldehyde <=> methanol + hydrogen peroxide  (intracellular)
   Genes: Chro_4243
   KEGG R00602

7. citrate hydroxymutase (MNXR30608_i), EC 4.2.1.3
   isocitrate(3-) <=> citrate  (intracellular)
   Genes: Chro_2341 or Chro_4687
   KEGG R01324

8. 2-oxoglutarate:[dihydrolipoyllysine-residue succinyltransferase]-lipoyllysine 2-oxidoreductase (decarboxylating, acceptor-succinylating) (MNXR48458_i), EC 1.2.4.2
   2 H(+) + 2-oxoglutarate + Enzyme N6-(lipoyl)lysine <=> CO(2) + [Dihydrolipoyllysine-residue succinyltransferase] S-succinyldihydrolipoyllysine  (intracellular)
   Genes: Chro_2880
   KEGG R01700

9. pyruvate:NAD+ 2-oxidoreductase (CoA-acetylating) (MNXR4132_i), EC 1.2.1.-, 1.2.1.51, 1.2.4.1, 1.8.1.4, 2.3.1.12
   CoA + pyruvate + NAD(+) <=> NADH(2-) + CO(2) + acetyl-CoA(4-)  (intracellular)
   Genes: Chro_1335 or Chro_1465 or Chro_1978 or Chro_2880
   KEGG R00209

10. Acetyl-CoA:carbon-dioxide ligase (ADP-forming) (MNXR48676_i), EC 6.4.1.2
   acetyl-CoA(4-) + Carboxybiotin-carboxyl-carrier protein <=> malonyl-CoA(5-) + Holo-[carboxylase]  (intracellular)
   Genes: Chro_0438 or Chro_0577 or Chro_1552 or Chro_3964
   KEGG R04386

11. biotin-carboxyl-carrier-protein:carbon-dioxide ligase (ADP-forming) (MNXR48675_i), EC 6.3.4.14
   ATP + bicarbonate + Holo-[carboxylase] <=> Carboxybiotin-carboxyl-carrier protein + ADP + phosphate  (intracellular)
   Genes: Chro_0577 or Chro_0438 or Chro_1552 or Chro_3964
   KEGG R04385

12. Tetrahydrosarcinapterin + Acetyl-CoA <=> 5-Methyl-H4SPT + CoA + CO (R10219_i), EC 2.3.1.-
   5,6,7,8-tetrahydrosarcinapterin + acetyl-CoA(4-) <=> 5-methyltetrahydrosarcinapterin(4-) + CoA + carbon monoxide(1+)  (intracellular)
   Genes: Chro_2162 or Chro_3284
   KEGG R10219

13. 2-Oxoglutarate dehydrogenase complex (MNXR595_i), EC 1.2.1.52, 1.2.4.2, 1.8.1.4, 2.3.1.61
   CoA + 2-oxoglutarate + NAD(+) <=> NADH(2-) + CO(2) + succinyl-CoA(5-)  (intracellular)
   Genes: Chro_2880
   KEGG R08549

14. RXN-13158.c (MNXR5662_i), EC 1.1.1.85
   NAD(+) + (2R,3S)-3-isopropylmalate(2-) <=> NADH(2-) + CO(2) + 4-methyl-2-oxopentanoate  (intracellular)
   Genes: Chro_0434
   KEGG R10052

15. L-Histidinol:NAD+ oxidoreductase (MNXR2968_i), EC 1.1.1.23
   3 H(+) + 2 NADH(2-) + L-histidine zwitterion <=> L-histidinol(1+) + H2O + 2 NAD(+)  (intracellular)
   Genes: Chro_0445
   KEGG R01158

16. 3-isopropylmalate dehydratase (MNXR6217_i), EC 4.2.1.33
   (2S)-2-isopropylmalate(2-) <=> (2R,3S)-3-isopropylmalate(2-)  (intracellular)
   Genes: Chro_2103 or Chro_4502
   KEGG R10170

17. BIOMASS_REACTION
   glycine + L-tyrosine zwitterion + L-aspartate(1-) + L-lysinium(1+) + L-threonine zwitterion + L-isoleucine zwitterion + L-leucine zwitterion + L-valine zwitterion + L-argininium(1+) + L-asparagine zwitterion + glutamate(1-) + L-glutamine zwitterion + L-proline + L-histidine zwitterion + L-alanine zwitterion + L-serine + L-cysteine zwitterion + L-methionine zwitterion + L-phenylalanine + L-tryptophan zwitterion + AMP + GMP(3-) + CMP + UMP(2-) + dAMP + dGMP(2-) + dCMP(2-) + dTMP + glycogen + ATP => ADP + phosphate + biomass  (biomass)

18. R07465 (MNXR17319_i)
   2-iminoacetate + C15815 + L-tyrosine zwitterion <=> 4-methyl-5-(2-phosphonatooxyethyl)thiazole(2-)  (intracellular)
   Genes: Chro_4181
   KEGG R07465

19. R07464 (MNXR17318_i)
   4-methyl-5-(2-phosphonatooxyethyl)thiazole(2-) <=> C15815 + 1-deoxy-D-xylulose 5-phosphate(2-) + L-tyrosine zwitterion  (intracellular)
   Genes: Chro_4181
   KEGG R07464